A KEGG organism pathway
Organism: Geomonas diazotrophica (Prokaryotes > Bacteria > Thermodesulfobacteriota > Geomonas)
The steps and any description are KEGG's general ones. This genome's genes are matched to them by orthology.

Reaction sequence 1
1) IMP => Xanthosine 5'-phosphate. IMP + NAD+ + H2O <=> Xanthosine 5'-phosphate + NADH + H+ (R01130, EC 1.1.1.205). Catalysed by IMP dehydrogenase: guaB (KP003_02735).
2) Xanthosine 5'-phosphate => GMP. ATP + Xanthosine 5'-phosphate + Ammonia <=> AMP + Diphosphate + GMP (R01230, EC 6.3.5.2). Catalysed by GMP synthase (glutamine-hydrolysing): guaA (KP003_02740). Alternatively: ATP + Xanthosine 5'-phosphate + L-Glutamine + H2O <=> AMP + Diphosphate + GMP + L-Glutamate (R01231, EC 6.3.5.2). Catalysed by GMP synthase (glutamine-hydrolysing): guaA.
3) GMP <=> GDP. ATP + GMP <=> ADP + GDP (R00332, EC 2.7.4.8). Catalysed by guanylate kinase: gmk (KP003_04210).
4) GDP <=> GTP. ATP + GDP <=> ADP + GTP (R00330, EC 2.7.4.6). Catalysed by nucleoside-diphosphate kinase: ndk (KP003_11410).

Reaction sequence 2
1) UMP <=> UDP. ATP + UMP <=> ADP + UDP (R00158, EC 2.7.4.22). Catalysed by uridylate kinase: pyrH (KP003_06395).
2) UDP <=> UTP. ATP + UDP <=> ADP + UTP (R00156, EC 2.7.4.6). Catalysed by nucleoside-diphosphate kinase: ndk.
3) UTP => CTP. ATP + UTP + Ammonia <=> ADP + Orthophosphate + CTP (R00571, EC 6.3.4.2). Catalysed by CTP synthase: KP003_11700. Alternatively: ATP + UTP + L-Glutamine + H2O <=> ADP + Orthophosphate + CTP + L-Glutamate (R00573, EC 6.3.4.2). Catalysed by CTP synthase: KP003_11700.
4) CTP <=> CDP. ATP + CDP <=> ADP + CTP (R00570, EC 2.7.4.6). Catalysed by nucleoside-diphosphate kinase: ndk.

Reaction sequence 3
1) IMP => N6-(1,2-Dicarboxyethyl)-AMP. GTP + IMP + L-Aspartate <=> GDP + Orthophosphate + N6-(1,2-Dicarboxyethyl)-AMP (R01135, EC 6.3.4.4). Catalysed by adenylosuccinate synthase: KP003_01665.
2) N6-(1,2-Dicarboxyethyl)-AMP => AMP. N6-(1,2-Dicarboxyethyl)-AMP <=> Fumarate + AMP (R01083, EC 4.3.2.2). Catalysed by adenylosuccinate lyase: purB (KP003_10045).
3) AMP <=> ADP. ATP + AMP <=> 2 ADP (R00127, EC 2.7.4.3). Catalysed by adenylate kinase: KP003_15370.
4) ADP <=> ATP. ATP + NDP <=> ADP + Nucleoside triphosphate (R00331, EC 2.7.4.6). Catalysed by nucleoside-diphosphate kinase: ndk.

Reaction sequence 4
1) ADP => dADP. dADP + Thioredoxin disulfide + H2O <=> Thioredoxin + ADP (R02017, EC 1.17.4.1). Catalysed by ribonucleoside-diphosphate reductase alpha chain: KP003_13760.
2) dADP <=> dATP. ATP + dADP <=> ADP + dATP (R01137, EC 2.7.4.6). Catalysed by nucleoside-diphosphate kinase: ndk.
3) New starting compound: GDP => dGDP. dGDP + Thioredoxin disulfide + H2O <=> GDP + Thioredoxin (R02019, EC 1.17.4.1). Catalysed by ribonucleoside-diphosphate reductase alpha chain: KP003_13760.
4) dGDP <=> dGTP. ATP + dGDP <=> ADP + dGTP (R01857, EC 2.7.4.6). Catalysed by nucleoside-diphosphate kinase: ndk.
5) New starting compound: CDP => dCDP. dCDP + Thioredoxin disulfide + H2O <=> Thioredoxin + CDP (R02024, EC 1.17.4.1). Catalysed by ribonucleoside-diphosphate reductase alpha chain: KP003_13760.
6) dCDP <=> dCTP. ATP + dCDP <=> ADP + dCTP (R02326, EC 2.7.4.6). Catalysed by nucleoside-diphosphate kinase: ndk.
7) New starting compound: UDP <=> dUDP. dUDP + Thioredoxin disulfide + H2O <=> Thioredoxin + UDP (R02018, EC 1.17.4.1). Catalysed by ribonucleoside-diphosphate reductase alpha chain: KP003_13760.
8) dUDP <=> dUTP. ATP + dUDP <=> ADP + dUTP (R02331, EC 2.7.4.6). Catalysed by nucleoside-diphosphate kinase: ndk.

Reaction sequence 5
1) UDP <=> dUDP. Reaction R02018 (KP003_13760), as in step 7 of reaction sequence 4.
2) dUDP <=> dUTP. Reaction R02331 (ndk), as in step 8 of reaction sequence 4.
3) dUTP => dUMP. dUTP + H2O <=> dUMP + Diphosphate (R02100, EC 3.6.1.23). Catalysed by dUTP diphosphatase: dut (KP003_13030).
4) dUMP => dTMP. 5,10-Methylenetetrahydrofolate + dUMP + NADPH + H+ <=> Tetrahydrofolate + dTMP + NADP+ (R06613, EC 2.1.1.148). Catalysed by thymidylate synthase (FAD): thyX (KP003_17795).
5) dTMP => dTDP. ATP + dTMP <=> ADP + dTDP (R02094, EC 2.7.4.9). Catalysed by dTMP kinase: tmk (KP003_04255).
6) dTDP <=> dTTP. ATP + dTDP <=> ADP + dTTP (R02093, EC 2.7.4.6). Catalysed by nucleoside-diphosphate kinase: ndk.

Reaction sequence 6 (genes listed for only part of it)
1) AMP => IMP. Reaction R00181. No gene is listed for this step.
2) IMP => Inosine. IMP + H2O <=> Inosine + Orthophosphate (R01126, EC 3.1.3.5, 3.1.3.-). Catalysed by 5'/3'-nucleotidase: surE (KP003_06780); GMP/IMP 5'-nucleotidase: yrfG (KP003_13090).
3) From the substrate of step 1: AMP => Adenosine. AMP + H2O <=> Adenosine + Orthophosphate (R00183, EC 3.1.3.5). Catalysed by 5'/3'-nucleotidase: surE.
4) Adenosine => Inosine. Adenosine + H2O <=> Inosine + Ammonia (R01560, EC 3.5.4.4). Catalysed by adenosine deaminase: KP003_13860; purine-nucleoside/S-methyl-5'-thioadenosine phosphorylase / adenosine deaminase: pgeF (KP003_16155).
5) Inosine <=> Hypoxanthine. Inosine + Orthophosphate <=> Hypoxanthine + alpha-D-Ribose 1-phosphate (R01863, EC 2.4.2.1). Catalysed by purine-nucleoside/S-methyl-5'-thioadenosine phosphorylase / adenosine deaminase: pgeF; purine/pyrimidine-nucleoside phosphorylase: KP003_04980.
6) Hypoxanthine => Xanthine. Reaction R01768 or R01769. No gene is listed for this step.
7) Xanthine => Urate. Reaction R02103 or R02107. No gene is listed for this step.

Reaction sequence 7 (genes listed for only part of it)
1) GMP => Guanosine. GMP + H2O <=> Guanosine + Orthophosphate (R01227, EC 3.1.3.5, 3.1.3.-). Catalysed by 5'/3'-nucleotidase: surE; GMP/IMP 5'-nucleotidase: yrfG.
2) Guanosine <=> Guanine. Guanosine + Orthophosphate <=> Guanine + alpha-D-Ribose 1-phosphate (R02147, EC 2.4.2.1). Catalysed by purine-nucleoside/S-methyl-5'-thioadenosine phosphorylase / adenosine deaminase: pgeF; purine/pyrimidine-nucleoside phosphorylase: KP003_04980.
3) Guanine => Xanthine. Reaction R01676. No gene is listed for this step.
4) Xanthine => Urate. Reaction R02103 or R02107. No gene is listed for this step.

Further reactions
- Adenine <=> AMP. AMP + Diphosphate <=> Adenine + 5-Phospho-alpha-D-ribose 1-diphosphate (R00190, EC 2.4.2.7). Catalysed by adenine phosphoribosyltransferase: KP003_06795.
- Adenine => Hypoxanthine. Adenine + H2O <=> Hypoxanthine + Ammonia (R01244, EC 3.5.4.2). Catalysed by adenine deaminase: KP003_12540.
- Hypoxanthine => IMP. IMP + Diphosphate <=> Hypoxanthine + 5-Phospho-alpha-D-ribose 1-diphosphate (R01132, EC 2.4.2.8). Catalysed by hypoxanthine phosphoribosyltransferase: KP003_01580.
- GMP => IMP. IMP + Ammonia + NADP+ <=> GMP + NADPH + H+ (R01134, EC 1.7.1.7). Catalysed by GMP reductase: KP003_19915.
- dGTP => Deoxyguanosine. dGTP + H2O <=> Deoxyguanosine + Triphosphate (R01856, EC 3.1.5.1). Catalysed by dGTPase: KP003_10660.
- dGMP => Deoxyguanosine. dGMP + H2O <=> Deoxyguanosine + Orthophosphate (R01968, EC 3.1.3.5). Catalysed by 5'/3'-nucleotidase: surE.
- Guanine => GMP. GMP + Diphosphate <=> Guanine + 5-Phospho-alpha-D-ribose 1-diphosphate (R01229, EC 2.4.2.8). Catalysed by hypoxanthine phosphoribosyltransferase: KP003_01580.
- dGMP <=> dGDP. ATP + dGMP <=> ADP + dGDP (R02090, EC 2.7.4.8). Catalysed by guanylate kinase: gmk.
- Cytosine => Uracil. Cytosine + H2O <=> Uracil + Ammonia (R00974, EC 3.5.4.1). Catalysed by cytosine/creatinine deaminase: KP003_05580.
- Uracil => UMP. UMP + Diphosphate <=> Uracil + 5-Phospho-alpha-D-ribose 1-diphosphate (R00966, EC 2.4.2.9). Catalysed by uracil phosphoribosyltransferase: upp (KP003_01175); pyrimidine operon attenuation protein / uracil phosphoribosyltransferase: pyrR (KP003_10645).
- UMP => Uridine. UMP + H2O <=> Uridine + Orthophosphate (R00963, EC 3.1.3.5). Catalysed by 5'/3'-nucleotidase: surE.
- Uridine <=> Uracil. Uridine + Orthophosphate <=> Uracil + alpha-D-Ribose 1-phosphate (R01876, EC 2.4.2.2). Catalysed by purine/pyrimidine-nucleoside phosphorylase: KP003_04980.
- CMP => Cytidine. CMP + H2O <=> Cytidine + Orthophosphate (R00511, EC 3.1.3.5). Catalysed by 5'/3'-nucleotidase: surE.
- CMP <=> CDP. ATP + CMP <=> ADP + CDP (R00512, EC 2.7.4.25). Catalysed by CMP/dCMP kinase: cmk (KP003_04020).
- Cytidine <=> Cytosine. Cytidine + Orthophosphate <=> Cytosine + alpha-D-Ribose 1-phosphate (R02296, EC 2.4.2.2). Catalysed by purine/pyrimidine-nucleoside phosphorylase: KP003_04980.
- dCMP => dUMP. dCMP + H2O <=> dUMP + Ammonia (R01663, EC 3.5.4.12). Catalysed by dCMP deaminase: KP003_05160.
- dUMP => dUDP. ATP + dUMP <=> ADP + dUDP (R02098, EC 2.7.4.9). Catalysed by dTMP kinase: tmk.
- dUMP => Deoxyuridine. dUMP + H2O <=> Deoxyuridine + Orthophosphate (R02102, EC 3.1.3.5). Catalysed by 5'/3'-nucleotidase: surE.
- dCMP => Deoxycytidine. dCMP + H2O <=> Deoxycytidine + Orthophosphate (R01664, EC 3.1.3.5). Catalysed by 5'/3'-nucleotidase: surE.
- dCMP <=> dCDP. ATP + dCMP <=> ADP + dCDP (R01665, EC 2.7.4.25). Catalysed by CMP/dCMP kinase: cmk.
- dCTP => dUTP. dCTP + H2O <=> dUTP + Ammonia (R02325, EC 3.5.4.13). Catalysed by dCTP deaminase: dcd (KP003_20715).
- dTMP => Thymidine. dTMP + H2O <=> Thymidine + Orthophosphate (R01569, EC 3.1.3.5). Catalysed by 5'/3'-nucleotidase: surE.
- Thymidine <=> Thymine. Thymidine + Orthophosphate <=> Thymine + 2-Deoxy-D-ribose 1-phosphate (R01570, EC 2.4.2.2). Catalysed by purine/pyrimidine-nucleoside phosphorylase: KP003_04980.
- dTTP => dTMP. dTTP + H2O <=> dTMP + Diphosphate (R11323, EC 3.6.1.9, 3.6.1.-). Catalysed by nucleoside triphosphate diphosphatase: mazG (KP003_03665); nucleoside triphosphate pyrophosphatase: KP003_06620.
- Adenosine <=> Adenine. Adenosine + Orthophosphate <=> Adenine + alpha-D-Ribose 1-phosphate (R01561, EC 2.4.2.1). Catalysed by purine-nucleoside/S-methyl-5'-thioadenosine phosphorylase / adenosine deaminase: pgeF; purine/pyrimidine-nucleoside phosphorylase: KP003_04980.
- Xanthine => Xanthosine 5'-phosphate. Xanthosine 5'-phosphate + Diphosphate <=> Xanthine + 5-Phospho-alpha-D-ribose 1-diphosphate (R02142, EC 2.4.2.8). Catalysed by hypoxanthine phosphoribosyltransferase: KP003_01580.
- Xanthosine 5'-phosphate => Xanthosine. Xanthosine 5'-phosphate + H2O <=> Xanthosine + Orthophosphate (R02719, EC 3.1.3.5). Catalysed by 5'/3'-nucleotidase: surE.
- Xanthosine <=> Xanthine. Xanthosine + Orthophosphate <=> Xanthine + alpha-D-Ribose 1-phosphate (R02297, EC 2.4.2.1). Catalysed by purine/pyrimidine-nucleoside phosphorylase: KP003_04980.
- ATP => AMP. ATP + H2O <=> AMP + Diphosphate (R00087, EC 3.6.1.9). Catalysed by nucleoside triphosphate diphosphatase: mazG.
- GTP => GMP. GTP + H2O <=> GMP + Diphosphate (R00426, EC 3.6.1.9). Catalysed by nucleoside triphosphate diphosphatase: mazG.
- UTP => UMP. UTP + H2O <=> UMP + Diphosphate (R00662, EC 3.6.1.9, 3.6.1.-). Catalysed by nucleoside triphosphate diphosphatase: mazG; nucleoside triphosphate pyrophosphatase: KP003_06620; UTP pyrophosphatase: KP003_16005.
- CTP => CMP. CTP + H2O <=> CMP + Diphosphate (R00515, EC 3.6.1.9, 3.6.1.-). Catalysed by nucleoside triphosphate diphosphatase: mazG; nucleoside triphosphate pyrophosphatase: KP003_06620.
- XTP => Xanthosine 5'-phosphate. XTP + H2O <=> Xanthosine 5'-phosphate + Diphosphate (R02720, EC 3.6.1.66). Catalysed by XTP/dITP diphosphohydrolase: KP003_13740.
- dIDP <=> dITP. ATP + dIDP <=> ADP + dITP (R03530, EC 2.7.4.6). Catalysed by nucleoside-diphosphate kinase: ndk.
- dITP => 2'-Deoxyinosine 5'-phosphate. dITP + H2O <=> 2'-Deoxyinosine 5'-phosphate + Diphosphate (R03531, EC 3.6.1.66). Catalysed by XTP/dITP diphosphohydrolase: KP003_13740.
- 2'-Deoxyinosine 5'-phosphate => Deoxyinosine. 2'-Deoxyinosine 5'-phosphate + H2O <=> Deoxyinosine + Orthophosphate (R12958, EC 3.1.3.5). Catalysed by 5'/3'-nucleotidase: surE.
- IDP <=> ITP. ATP + IDP <=> ADP + ITP (R00722, EC 2.7.4.6). Catalysed by nucleoside-diphosphate kinase: ndk.
- dAMP <=> dADP. ATP + dAMP <=> ADP + dADP (R01547, EC 2.7.4.3). Catalysed by adenylate kinase: KP003_15370.
- dAMP => Deoxyadenosine. dAMP + H2O <=> Deoxyadenosine + Orthophosphate (R02088, EC 3.1.3.5). Catalysed by 5'/3'-nucleotidase: surE.
- Deoxyadenosine => Deoxyinosine. Deoxyadenosine + H2O <=> Deoxyinosine + Ammonia (R02556, EC 3.5.4.4). Catalysed by adenosine deaminase: KP003_13860.

This pathway is Nucleotide metabolism - Geomonas diazotrophica.
KEGG pathway gnt01232
Class: Pathway map

Modules complete in this genome
- Adenine ribonucleotide biosynthesis, IMP => ADP,ATP (M00049)
- Guanine ribonucleotide biosynthesis, IMP => GDP,GTP (M00050)
- Pyrimidine ribonucleotide biosynthesis, UMP => UDP/UTP,CDP/CTP (M00052)
